A KEGG organism pathway
Organism: Rickettsia tillamookensis (Prokaryotes > Bacteria > Alphaproteobacteria > Rickettsia)
Genes are placed on KEGG's reference pathway by orthology. The organism may not use every step.

[Reaction sequence 1 (genes listed for only part of it)]
Step 1: Chorismate <=> 4-Hydroxybenzoate. Reaction R01302. No gene is listed for this step.
Step 2: 4-Hydroxybenzoate + all-trans-Polyprenyl diphosphate <=> 4-Hydroxy-3-polyprenylbenzoate. all-trans-Polyprenyl diphosphate + 4-Hydroxybenzoate <=> 4-Hydroxy-3-polyprenylbenzoate + Diphosphate (R05000, EC 2.5.1.39). Catalysed by 4-hydroxybenzoate polyprenyltransferase: ubiA (H6P87_01093).
Step 3: 4-Hydroxy-3-polyprenylbenzoate <=> 2-Polyprenylphenol. 2-Polyprenylphenol + CO2 <=> 4-Hydroxy-3-polyprenylbenzoate (R04985, EC 4.1.1.98). Catalysed by 4-hydroxy-3-polyprenylbenzoate decarboxylase: ubiD (H6P87_01290); flavin prenyltransferase: ubiX (H6P87_00825).
Step 4: 2-Polyprenylphenol <=> 2-Polyprenyl-6-hydroxyphenol. Reaction R08768. No gene is listed for this step.
Step 5: 2-Polyprenyl-6-hydroxyphenol <=> 2-Polyprenyl-6-methoxyphenol. 2-Polyprenyl-6-hydroxyphenol + S-Adenosyl-L-methionine <=> 2-Polyprenyl-6-methoxyphenol + S-Adenosyl-L-homocysteine (R08769, EC 2.1.1.222). Catalysed by 2-polyprenyl-6-hydroxyphenyl methylase / 3-demethylubiquinone-9 3-methyltransferase: ubiG_2 (H6P87_00991).
Step 6: 2-Polyprenyl-6-methoxyphenol <=> 2-Methoxy-6-all-trans-polyprenyl-1,4-benzoquinol. 2-Polyprenyl-6-methoxyphenol + Oxygen <=> 2-Methoxy-6-all-trans-polyprenyl-1,4-benzoquinol + H2O (R12658, EC 1.14.13.-). Catalysed by 2-octaprenyl-6-methoxyphenol hydroxylase: ubiI (H6P87_00870).
Step 7: 2-Methoxy-6-all-trans-polyprenyl-1,4-benzoquinol <=> 5-Methoxy-2-methyl-3-(all-trans-polyprenyl)benzene-1,4-diol. S-Adenosyl-L-methionine + 2-Methoxy-6-all-trans-polyprenyl-1,4-benzoquinol <=> S-Adenosyl-L-homocysteine + 5-Methoxy-2-methyl-3-(all-trans-polyprenyl)benzene-1,4-diol (R09737, EC 2.1.1.201). Catalysed by demethylmenaquinone methyltransferase / 2-methoxy-6-polyprenyl-1,4-benzoquinol methylase: ubiE (H6P87_01081).
Step 8: 5-Methoxy-2-methyl-3-(all-trans-polyprenyl)benzene-1,4-diol <=> 3-Demethylubiquinol. 5-Methoxy-2-methyl-3-(all-trans-polyprenyl)benzene-1,4-diol + Reduced acceptor + Oxygen <=> 3-Demethylubiquinol + Acceptor + H2O (R12067, EC 1.14.99.60). Catalysed by 3-demethoxyubiquinol 3-hydroxylase: coq7 (H6P87_00253).
Step 9: 3-Demethylubiquinol <=> Ubiquinol. S-Adenosyl-L-methionine + 3-Demethylubiquinol <=> S-Adenosyl-L-homocysteine + Ubiquinol (R12657, EC 2.1.1.64). Catalysed by 2-polyprenyl-6-hydroxyphenyl methylase / 3-demethylubiquinone-9 3-methyltransferase: ubiG_2.

[Reaction sequence 2 (genes listed for only part of it)]
Step 1: L-Aspartate <=> 4-Phospho-L-aspartate. ATP + L-Aspartate <=> ADP + 4-Phospho-L-aspartate (R00480, EC 2.7.2.4). Catalysed by aspartate kinase: lysC (H6P87_01190).
Step 2: 4-Phospho-L-aspartate <=> L-Aspartate 4-semialdehyde. L-Aspartate 4-semialdehyde + Orthophosphate + NADP+ <=> 4-Phospho-L-aspartate + NADPH + H+ (R02291, EC 1.2.1.11). Catalysed by aspartate-semialdehyde dehydrogenase: asd2 (H6P87_00451).
Step 3: L-Aspartate 4-semialdehyde <=> (2S,4S)-4-Hydroxy-2,3,4,5-tetrahydrodipicolinate. L-Aspartate 4-semialdehyde + Pyruvate <=> (2S,4S)-4-Hydroxy-2,3,4,5-tetrahydrodipicolinate + H2O (R10147, EC 4.3.3.7). Catalysed by 4-hydroxy-tetrahydrodipicolinate synthase: dapA (H6P87_00614).
Step 4: (2S,4S)-4-Hydroxy-2,3,4,5-tetrahydrodipicolinate <=> 2,3,4,5-Tetrahydrodipicolinate. 2,3,4,5-Tetrahydrodipicolinate + NAD+ + H2O <=> (2S,4S)-4-Hydroxy-2,3,4,5-tetrahydrodipicolinate + NADH + H+ (R04198, EC 1.17.1.8). Catalysed by 4-hydroxy-tetrahydrodipicolinate reductase: dapB (H6P87_00203). Alternatively: 2,3,4,5-Tetrahydrodipicolinate + NADP+ + H2O <=> (2S,4S)-4-Hydroxy-2,3,4,5-tetrahydrodipicolinate + NADPH + H+ (R04199, EC 1.17.1.8). Catalysed by 4-hydroxy-tetrahydrodipicolinate reductase: dapB.
Step 5: 2,3,4,5-Tetrahydrodipicolinate <=> LL-2,6-Diaminoheptanedioate. Reaction R07613. No gene is listed for this step.
Step 6: LL-2,6-Diaminoheptanedioate <=> meso-2,6-Diaminoheptanedioate (R02735, EC 5.1.1.7). Catalysed by diaminopimelate epimerase: dapF (H6P87_00591).
Step 7: meso-2,6-Diaminoheptanedioate <=> L-Lysine. Reaction R00451. No gene is listed for this step.

[Reaction sequence 3 (genes listed for only part of it)]
Step 1: L-Glutamate <=> L-Glutamyl-tRNA(Glu). tRNA(Glu) + L-Glutamate + ATP <=> L-Glutamyl-tRNA(Glu) + Diphosphate + AMP (R05578, EC 6.1.1.17). Catalysed by glutamyl-tRNA synthetase: gltX1 (H6P87_00469), gltX (H6P87_00992).
Step 2: L-Glutamyl-tRNA(Glu) <=> (S)-4-Amino-5-oxopentanoate. Reaction R04109. No gene is listed for this step.
Step 3: (S)-4-Amino-5-oxopentanoate <=> 5-Aminolevulinate. Reaction R02272. No gene is listed for this step.
Step 4: 5-Aminolevulinate <=> Porphobilinogen. 2 5-Aminolevulinate <=> Porphobilinogen + 2 H2O (R00036, EC 4.2.1.24). Catalysed by porphobilinogen synthase: hemB (H6P87_00822).
Step 5: Porphobilinogen <=> Hydroxymethylbilane. 4 Porphobilinogen + H2O <=> Hydroxymethylbilane + 4 Ammonia (R00084, EC 2.5.1.61). Catalysed by hydroxymethylbilane synthase: hemC (H6P87_00780).
Step 6: Hydroxymethylbilane <=> Uroporphyrinogen III. Reaction R03165. No gene is listed for this step.
Step 7: Uroporphyrinogen III <=> Coproporphyrinogen III. Uroporphyrinogen III <=> Coproporphyrinogen III + 4 CO2 (R03197, EC 4.1.1.37). Catalysed by uroporphyrinogen decarboxylase: hemE (H6P87_01382).
Step 8: Coproporphyrinogen III <=> Protoporphyrinogen IX. Coproporphyrinogen III + Oxygen <=> Protoporphyrinogen IX + 2 CO2 + 2 H2O (R03220, EC 1.3.3.3). Catalysed by coproporphyrinogen III oxidase: hemF (H6P87_01377).
Step 9: Protoporphyrinogen IX => Protoporphyrin. Protoporphyrinogen IX + 3 Acceptor <=> Protoporphyrin + 3 Reduced acceptor (R12605, EC 1.3.99.-). Catalysed by protoporphyrinogen IX oxidase: H6P87_01380.
Step 10: Protoporphyrin <=> Heme. Protoporphyrin + Fe2+ <=> Heme + 2 H+ (R00310, EC 4.98.1.1). Catalysed by protoporphyrin/coproporphyrin ferrochelatase: hemH (H6P87_01381).

[Reaction sequence 4 (genes listed for only part of it)]
Step 1: Acetyl-CoA + Oxaloacetate <=> Citrate. Citrate + CoA <=> Acetyl-CoA + H2O + Oxaloacetate (R00351, EC 2.3.3.1). Catalysed by citrate synthase: gltA (H6P87_01321).
Step 2: Citrate <=> cis-Aconitate. Citrate <=> cis-Aconitate + H2O (R01325, EC 4.2.1.3). Catalysed by aconitate hydratase: acnA (H6P87_01252).
Step 3: cis-Aconitate <=> Isocitrate. Isocitrate <=> cis-Aconitate + H2O (R01900, EC 4.2.1.3). Catalysed by aconitate hydratase: acnA.
Step 4: Isocitrate <=> Glyoxylate. Reaction R00479. No gene is listed for this step.
Step 5: Acetyl-CoA + Glyoxylate => (S)-Malate. Reaction R00472 or R00473 then R10612. No gene is listed for this step.
Step 6: (S)-Malate <=> Oxaloacetate. (S)-Malate + NAD+ <=> Oxaloacetate + NADH + H+ (R00342, EC 1.1.1.37). Catalysed by malate dehydrogenase: mdh (H6P87_00531).

[Further reactions]
  Acetyl-CoA <=> Acetoacetyl-CoA. 2 Acetyl-CoA <=> CoA + Acetoacetyl-CoA (R00238, EC 2.3.1.9). Catalysed by acetyl-CoA C-acetyltransferase: phaA (H6P87_01169).
  trans-Anhydromevalonate 5-phosphate <=> Isopentenyl phosphate. trans-Anhydromevalonate 5-phosphate <=> Isopentenyl phosphate + CO2 (R12895, EC 4.1.1.126). Catalysed by flavin prenyltransferase: ubiX.
  Isopentenyl diphosphate <=> Dimethylallyl diphosphate (R01123, EC 5.3.3.2). Catalysed by isopentenyl-diphosphate Delta-isomerase: fni (H6P87_00744).
  3-Methyl-2-oxobutanoic acid <=> L-Valine. L-Valine + 2-Oxoglutarate <=> 3-Methyl-2-oxobutanoic acid + L-Glutamate (R01214, EC 2.6.1.42). Catalysed by branched-chain amino acid aminotransferase: ilvE_1 (H6P87_00601), ilvE_2 (H6P87_00613).
  (S)-3-Methyl-2-oxopentanoic acid <=> L-Isoleucine. L-Isoleucine + 2-Oxoglutarate <=> (S)-3-Methyl-2-oxopentanoic acid + L-Glutamate (R02199, EC 2.6.1.42). Catalysed by branched-chain amino acid aminotransferase: ilvE_1, ilvE_2.
  Glycine <=> L-Serine. 5,10-Methylenetetrahydrofolate + Glycine + H2O <=> Tetrahydrofolate + L-Serine (R00945, EC 2.1.2.1). Catalysed by glycine hydroxymethyltransferase: glyA (H6P87_01178).
  Glycine <=> Ammonia. Glycine + Tetrahydrofolate + NAD+ <=> 5,10-Methylenetetrahydrofolate + Ammonia + CO2 + NADH + H+ (R01221, EC 1.4.1.27). Catalysed by dihydrolipoyl dehydrogenase: lpd3 (H6P87_00768), lpd (H6P87_01258).
  Demethylmenaquinol <=> Menaquinol. Demethylmenaquinol + S-Adenosyl-L-methionine <=> Menaquinol + S-Adenosyl-L-homocysteine (R09736, EC 2.1.1.163). Catalysed by demethylmenaquinone methyltransferase / 2-methoxy-6-polyprenyl-1,4-benzoquinol methylase: ubiE.
  D-Mannose 6-phosphate <=> D-Mannose 1-phosphate (R01818, EC 5.4.2.8). Catalysed by phosphomannomutase: algC (H6P87_00673).
  D-Mannose 1-phosphate <=> GDP-mannose. GTP + D-Mannose 1-phosphate <=> Diphosphate + GDP-mannose (R00885, EC 2.7.7.13). Catalysed by mannose-1-phosphate guanylyltransferase: manC1 (H6P87_01083).
  Glycine <=> 5-Aminolevulinate. Succinyl-CoA + Glycine <=> 5-Aminolevulinate + CoA + CO2 (R00830, EC 2.3.1.37). Catalysed by 5-aminolevulinate synthase: hemA (H6P87_01318).
  Anthraniloyl-CoA <=> 2-Methylquinolin-4-ol. Anthraniloyl-CoA + 2 Malonyl-CoA <=> 2-Methylquinolin-4-ol + 3 CO2 + 3 CoA (R12049, EC 2.3.1.-). Catalysed by acyl carrier protein: acpP (H6P87_01206).
  Ammonia <=> L-Glutamine. ATP + L-Glutamate + Ammonia <=> ADP + Orthophosphate + L-Glutamine (R00253, EC 6.3.1.2). Catalysed by glutamine synthetase: H6P87_00685.
  dTDP-4-dehydro-beta-L-rhamnose <=> dTDP-L-rhamnose. dTDP-L-rhamnose + NADP+ <=> dTDP-4-dehydro-beta-L-rhamnose + NADPH + H+ (R02777, EC 1.1.1.133). Catalysed by dTDP-4-dehydrorhamnose reductase: rmlD (H6P87_00478).
  Phenylpyruvate <=> L-Phenylalanine. L-Phenylalanine + 2-Oxoglutarate <=> Phenylpyruvate + L-Glutamate (R00694, EC 2.6.1.1). Catalysed by aspartate aminotransferase: H6P87_00126.
  trans,trans-Farnesyl diphosphate <=> di-trans,poly-cis-Undecaprenyl diphosphate. trans,trans-Farnesyl diphosphate + 8 Isopentenyl diphosphate <=> di-trans,poly-cis-Undecaprenyl diphosphate + 8 Diphosphate (R06447, EC 2.5.1.31). Catalysed by undecaprenyl diphosphate synthase: uppS_1 (H6P87_00604), uppS_2 (H6P87_00610).
  trans,trans-Farnesyl diphosphate <=> all-trans-Octaprenyl diphosphate. trans,trans-Farnesyl diphosphate + 5 Isopentenyl diphosphate <=> all-trans-Octaprenyl diphosphate + 5 Diphosphate (R09248, EC 2.5.1.90). Catalysed by octaprenyl-diphosphate synthase: H6P87_00802.
  Acyl-carrier protein + Malonyl-CoA <=> Malonyl-[acyl-carrier protein]. Malonyl-CoA + Acyl-carrier protein <=> CoA + Malonyl-[acyl-carrier protein] (R01626, EC 2.3.1.39). Catalysed by [acyl-carrier-protein] S-malonyltransferase: fabD (H6P87_01160).
  cis-beta-D-Glucosyl-2-hydroxycinnamate <=> cis-2-Hydroxycinnamate. cis-beta-D-Glucosyl-2-hydroxycinnamate + H2O <=> cis-2-Hydroxycinnamate + D-Glucose (R04998, EC 3.2.1.21). Catalysed by beta-glucosidase: nagZ (H6P87_01123).
  Malonyl-CoA <=> Dodecanoyl-[acyl-carrier protein]. Malonyl-CoA + Acetyl-CoA <=> Dodecanoyl-[acyl-carrier protein] (R11671). Catalysed by 3-oxoacyl-[acyl-carrier protein] reductase: fabG (H6P87_01205); enoyl-[acyl-carrier protein] reductase I: fabI (H6P87_00516); [acyl-carrier-protein] S-malonyltransferase: fabD.
  L-Aspartate <=> Oxaloacetate. L-Aspartate + 2-Oxoglutarate <=> Oxaloacetate + L-Glutamate (R00355, EC 2.6.1.1). Catalysed by aspartate aminotransferase: H6P87_00126.
  Pyruvate <=> Acetyl-CoA. Pyruvate + CoA + NAD+ <=> Acetyl-CoA + CO2 + NADH + H+ (R00209, EC 1.2.1.104). Catalysed by pyruvate dehydrogenase E1 component subunit alpha: acoA (H6P87_00353); pyruvate dehydrogenase E1 component subunit beta: acoB (H6P87_00354); dihydrolipoyl dehydrogenase: lpd3, lpd; pyruvate dehydrogenase E2 component (dihydrolipoyllysine-residue acetyltransferase): sucB_2 (H6P87_00717).
  4-Coumarate <=> 4-Hydroxystyrene. 4-Coumarate <=> 4-Hydroxystyrene + CO2 (R02952, EC 4.1.1.102). Catalysed by flavin prenyltransferase: ubiX.
  L-Tyrosine <=> 3-(4-Hydroxyphenyl)pyruvate. L-Tyrosine + 2-Oxoglutarate <=> 3-(4-Hydroxyphenyl)pyruvate + L-Glutamate (R00734, EC 2.6.1.1). Catalysed by aspartate aminotransferase: H6P87_00126.
  Dimethylallyl diphosphate <=> tRNA containing 6-isopentenyladenosine. Dimethylallyl diphosphate + tRNA adenine <=> Diphosphate + tRNA containing 6-isopentenyladenosine (R01122, EC 2.5.1.75). Catalysed by tRNA dimethylallyltransferase: miaA (H6P87_00671).
  Menaquinone <=> Menaquinol. Menaquinone + H+ + NADH <=> Menaquinol + NAD+ (R02964, EC 1.6.5.2). Catalysed by NAD(P)H dehydrogenase (quinone): fldP (H6P87_00940).
  Phylloquinol <=> Phylloquinone. Phylloquinone + NADH + H+ <=> Phylloquinol + NAD+ (R03816, EC 1.6.5.2). Catalysed by NAD(P)H dehydrogenase (quinone): fldP.
  2-Oxoglutarate <=> Succinyl-CoA. 2-Oxoglutarate + CoA + NAD+ <=> Succinyl-CoA + CO2 + NADH + H+ (R08549, EC 1.2.1.105). Catalysed by 2-oxoglutarate dehydrogenase E1 component: sucA (H6P87_00240); dihydrolipoyl dehydrogenase: lpd3, lpd; 2-oxoglutarate dehydrogenase E2 component (dihydrolipoamide succinyltransferase): sucB_1 (H6P87_00239).
  N-Acetyl-L-glutamate <=> N-Acetyl-L-glutamate 5-phosphate. ATP + N-Acetyl-L-glutamate <=> ADP + N-Acetyl-L-glutamate 5-phosphate (R02649, EC 2.7.2.8). Catalysed by acetylglutamate kinase: argB (H6P87_00145).
  Uroporphyrinogen I <=> Coproporphyrinogen I. Uroporphyrinogen I <=> Coproporphyrinogen I + 4 CO2 (R04972, EC 4.1.1.37). Catalysed by uroporphyrinogen decarboxylase: hemE.
  Heme <=> Heme O. Heme + H2O + trans,trans-Farnesyl diphosphate <=> Heme O + Diphosphate (R07411, EC 2.5.1.141). Catalysed by heme o synthase: ctaB (H6P87_00491).
  Heme O <=> Heme A. Heme O + H2O + 2 Acceptor <=> Heme A + 2 Reduced acceptor (R07412, EC 1.17.99.9). Catalysed by heme a synthase: ctaA (H6P87_00349).
  L-Serine <=> Pyruvate. L-Serine <=> Pyruvate + Ammonia (R00220, EC 4.3.1.19). Catalysed by threonine dehydratase: thadh (H6P87_00644).
  2-Oxo-5-methylthiopentanoic acid <=> Homomethionine. 2-Oxo-5-methylthiopentanoic acid + L-Amino acid <=> Homomethionine + 2-Oxo acid (R08622, EC 2.6.1.-). Catalysed by branched-chain amino acid aminotransferase: ilvE_1, ilvE_2.
  CDP-diacylglycerol <=> Phosphatidylserine. CDP-diacylglycerol + L-Serine <=> CMP + Phosphatidylserine (R01800, EC 2.7.8.8). Catalysed by CDP-diacylglycerol---serine O-phosphatidyltransferase: H6P87_00329.
  Phosphatidylserine <=> Phosphatidylethanolamine. Phosphatidylserine <=> Phosphatidylethanolamine + CO2 (R02055, EC 4.1.1.65). Catalysed by phosphatidylserine decarboxylase: psd (H6P87_00328).
  Phosphatidylethanolamine <=> Phosphatidate. Phosphatidylethanolamine + H2O <=> Ethanolamine + Phosphatidate (R02051, EC 3.1.4.4). Catalysed by phospholipase D: pld (H6P87_01288).
  Phosphatidate <=> CDP-diacylglycerol. CTP + Phosphatidate <=> Diphosphate + CDP-diacylglycerol (R01799, EC 2.7.7.41). Catalysed by phosphatidate cytidylyltransferase: H6P87_00605, H6P87_00609.
  Phosphatidylcholine <=> Phosphatidate. Phosphatidylcholine + H2O <=> Phosphatidate + Choline (R01310, EC 3.1.4.4). Catalysed by phospholipase D: pld.
  Phosphatidate <=> 1-Acyl-sn-glycerol 3-phosphate. Phosphatidate + CoA <=> 1-Acyl-sn-glycerol 3-phosphate + Acyl-CoA (R02241, EC 2.3.1.51). Catalysed by 1-acyl-sn-glycerol-3-phosphate acyltransferase: H6P87_00786.
  ADP <=> ATP. ATP + NDP <=> ADP + Nucleoside triphosphate (R00331, EC 2.7.4.6). Catalysed by nucleoside-diphosphate kinase: ndk (H6P87_00086).
  sn-Glycerol 3-phosphate <=> Glycerone phosphate. sn-Glycerol 3-phosphate + NAD+ <=> Glycerone phosphate + NADH + H+ (R00842, EC 1.1.1.94). Catalysed by glycerol-3-phosphate dehydrogenase (NAD(P)+): H6P87_00631.
  sn-Glycerol 3-phosphate <=> Glycerone phosphate. sn-Glycerol 3-phosphate + NADP+ <=> Glycerone phosphate + NADPH + H+ (R00844, EC 1.1.1.94). Catalysed by glycerol-3-phosphate dehydrogenase (NAD(P)+): H6P87_00631.
  2-Polyprenyl-6-methoxyphenol <=> 2-Polyprenyl-6-methoxy-1,4-benzoquinone. 2-Polyprenyl-6-methoxyphenol + Oxygen <=> 2-Polyprenyl-6-methoxy-1,4-benzoquinone + H2O (R08773, EC 1.14.13.-). Catalysed by 2-octaprenyl-6-methoxyphenol hydroxylase: ubiI.
  2-Polyprenyl-6-methoxy-1,4-benzoquinone <=> 2-Polyprenyl-3-methyl-6-methoxy-1,4-benzoquinone. 2-Polyprenyl-6-methoxy-1,4-benzoquinone + S-Adenosyl-L-methionine <=> 2-Polyprenyl-3-methyl-6-methoxy-1,4-benzoquinone + S-Adenosyl-L-homocysteine (R08774). Catalysed by demethylmenaquinone methyltransferase / 2-methoxy-6-polyprenyl-1,4-benzoquinol methylase: ubiE.
  2-Polyprenyl-3-methyl-6-methoxy-1,4-benzoquinone <=> 2-Polyprenyl-3-methyl-5-hydroxy-6-methoxy-1,4-benzoquinone. 2-Polyprenyl-3-methyl-6-methoxy-1,4-benzoquinone + Reduced acceptor + Oxygen <=> 2-Polyprenyl-3-methyl-5-hydroxy-6-methoxy-1,4-benzoquinone + Acceptor + H2O (R08775, EC 1.14.13.-). Catalysed by 3-demethoxyubiquinol 3-hydroxylase: coq7.
  D-Ribose 5-phosphate <=> 5-Phospho-alpha-D-ribose 1-diphosphate. ATP + D-Ribose 5-phosphate <=> AMP + 5-Phospho-alpha-D-ribose 1-diphosphate (R01049, EC 2.7.6.1). Catalysed by ribose-phosphate pyrophosphokinase: prs_2 (H6P87_00132).
  D-Ribose 5-phosphate <=> D-Ribulose 5-phosphate (R01056, EC 5.3.1.6). Catalysed by ribose 5-phosphate isomerase B: ywlF (H6P87_00423).
  2-Oxoadipate <=> Glutaryl-CoA. 2-Oxoadipate + CoA + NAD+ <=> Glutaryl-CoA + CO2 + NADH + H+ (R01933, EC 1.2.1.-). Catalysed by dihydrolipoyl dehydrogenase: lpd3, lpd; 2-oxoglutarate dehydrogenase E2 component (dihydrolipoamide succinyltransferase): sucB_1.
  Propanoyl-CoA <=> (S)-Methylmalonyl-CoA. ATP + Propanoyl-CoA + HCO3- <=> ADP + Orthophosphate + (S)-Methylmalonyl-CoA (R01859, EC 6.4.1.3). Catalysed by propionyl-CoA carboxylase alpha subunit: accA1 (H6P87_00984); propionyl-CoA carboxylase beta subunit: pccB (H6P87_00985).
  Isocitrate <=> Oxalosuccinate. Isocitrate + NADP+ <=> Oxalosuccinate + NADPH + H+ (R01899, EC 1.1.1.42). Catalysed by isocitrate dehydrogenase: icd (H6P87_00359).
  Oxalosuccinate <=> 2-Oxoglutarate. Oxalosuccinate <=> 2-Oxoglutarate + CO2 (R00268, EC 1.1.1.42). Catalysed by isocitrate dehydrogenase: icd.
  (S)-Malate <=> Fumarate. (S)-Malate <=> Fumarate + H2O (R01082, EC 4.2.1.2). Catalysed by fumarate hydratase, class II: fumC (H6P87_01047).
  1D-myo-Inositol 3-phosphate <=> myo-Inositol. 1D-myo-Inositol 3-phosphate + H2O <=> myo-Inositol + Orthophosphate (R01187, EC 3.1.3.25). Catalysed by myo-inositol-1(or 4)-monophosphatase: H6P87_00326.
  Succinate <=> Succinyl-CoA. ATP + Succinate + CoA <=> ADP + Orthophosphate + Succinyl-CoA (R00405, EC 6.2.1.5). Catalysed by succinyl-CoA synthetase alpha subunit: sucD (H6P87_00617); succinyl-CoA synthetase beta subunit: sucC (H6P87_00618).
  Succinate <=> Fumarate. Quinone + Succinate <=> Hydroquinone + Fumarate (R02164, EC 1.3.5.1). Catalysed by succinate dehydrogenase flavoprotein subunit: sdhA (H6P87_00180); succinate dehydrogenase iron-sulfur subunit: sdhB (H6P87_00066); succinate dehydrogenase cytochrome b subunit: sdhC (H6P87_00175); succinate dehydrogenase membrane anchor subunit: H6P87_00178.
  L-Threonine <=> 2-Oxobutanoate. L-Threonine <=> 2-Oxobutanoate + Ammonia (R00996, EC 4.3.1.19). Catalysed by threonine dehydratase: thadh.
  Penicillin <=> Penicilloic acid. Penicillin + H2O <=> Penicilloic acid (R06363, EC 3.5.2.6). Catalysed by beta-lactamase class A: bla (H6P87_00804).
  Fe-coproporphyrin III <=> Coproporphyrin III. Fe-coproporphyrin III + 2 H+ <=> Coproporphyrin III + Fe2+ (R11329, EC 4.99.1.9). Catalysed by protoporphyrin/coproporphyrin ferrochelatase: hemH.
  AMP <=> ADP. ATP + AMP <=> 2 ADP (R00127, EC 2.7.4.3). Catalysed by adenylate kinase: adk (H6P87_01019).
  L-Leucine <=> 4-Methyl-2-oxopentanoate. L-Leucine + 2-Oxoglutarate <=> 4-Methyl-2-oxopentanoate + L-Glutamate (R01090, EC 2.6.1.42). Catalysed by branched-chain amino acid aminotransferase: ilvE_1, ilvE_2.
  Apo-[acyl-carrier protein] <=> Acyl-carrier protein. CoA + Apo-[acyl-carrier protein] <=> Adenosine 3',5'-bisphosphate + Acyl-carrier protein (R01625, EC 2.7.8.7). Catalysed by holo-[acyl-carrier protein] synthase: acpS (H6P87_00908).
  (S)-3-Hydroxybutanoyl-CoA <=> Acetoacetyl-CoA. (S)-3-Hydroxybutanoyl-CoA + NAD+ <=> Acetoacetyl-CoA + NADH + H+ (R01975, EC 1.1.1.35). Catalysed by 3-hydroxyacyl-CoA dehydrogenase / enoyl-CoA hydratase / 3-hydroxybutyryl-CoA epimerase: fadN (H6P87_00866).
  Prunasin <=> Mandelonitrile. Prunasin + H2O <=> Mandelonitrile + D-Glucose (R02558, EC 3.2.1.21). Catalysed by beta-glucosidase: nagZ.
  Prunasin <=> Amygdalin. Prunasin + D-Glucose <=> Amygdalin + H2O (R02985, EC 3.2.1.21). Catalysed by beta-glucosidase: nagZ.
  (S)-3-Hydroxybutanoyl-CoA <=> Crotonoyl-CoA. (S)-3-Hydroxybutanoyl-CoA <=> Crotonoyl-CoA + H2O (R03026, EC 4.2.1.17). Catalysed by 3-hydroxyacyl-CoA dehydrogenase / enoyl-CoA hydratase / 3-hydroxybutyryl-CoA epimerase: fadN.
  1-(5-Phospho-D-ribosyl)-5-amino-4-imidazolecarboxylate <=> 1-(5'-Phosphoribosyl)-5-amino-4-(N-succinocarboxamide)-imidazole. ATP + 1-(5-Phospho-D-ribosyl)-5-amino-4-imidazolecarboxylate + L-Aspartate <=> ADP + Orthophosphate + 1-(5'-Phosphoribosyl)-5-amino-4-(N-succinocarboxamide)-imidazole (R04591, EC 6.3.2.6). Catalysed by phosphoribosylaminoimidazole-succinocarboxamide synthase: purC (H6P87_00298).
  (2S,3S)-3-Hydroxy-2-methylbutanoyl-CoA <=> 2-Methylacetoacetyl-CoA. (2S,3S)-3-Hydroxy-2-methylbutanoyl-CoA + NAD+ <=> 2-Methylacetoacetyl-CoA + NADH + H+ (R04203, EC 1.1.1.35). Catalysed by 3-hydroxyacyl-CoA dehydrogenase / enoyl-CoA hydratase / 3-hydroxybutyryl-CoA epimerase: fadN.
  (2S,3S)-3-Hydroxy-2-methylbutanoyl-CoA <=> 2-Methylbut-2-enoyl-CoA. (2S,3S)-3-Hydroxy-2-methylbutanoyl-CoA <=> 2-Methylbut-2-enoyl-CoA + H2O (R04204, EC 4.2.1.17). Catalysed by 3-hydroxyacyl-CoA dehydrogenase / enoyl-CoA hydratase / 3-hydroxybutyryl-CoA epimerase: fadN.
  2-Octaprenyl-6-methoxy-1,4-benzoquinone <=> 2-Octaprenyl-3-methyl-6-methoxy-1,4-benzoquinone. 2-Octaprenyl-6-methoxy-1,4-benzoquinone + S-Adenosyl-L-methionine <=> 2-Octaprenyl-3-methyl-6-methoxy-1,4-benzoquinone + S-Adenosyl-L-homocysteine (R04990). Catalysed by demethylmenaquinone methyltransferase / 2-methoxy-6-polyprenyl-1,4-benzoquinol methylase: ubiE.
  2-Octaprenyl-3-methyl-5-hydroxy-6-methoxy-1,4-benzoquinone <=> Ubiquinone-8. 2-Octaprenyl-3-methyl-5-hydroxy-6-methoxy-1,4-benzoquinone + S-Adenosyl-L-methionine <=> Ubiquinone-8 + S-Adenosyl-L-homocysteine (R05614, EC 2.1.1.64). Catalysed by 2-polyprenyl-6-hydroxyphenyl methylase / 3-demethylubiquinone-9 3-methyltransferase: ubiG_2.
  Enzyme N6-(dihydrolipoyl)lysine + NAD+ <=> Enzyme N6-(lipoyl)lysine + NADH + H+ (R07618, EC 1.8.1.4). Catalysed by dihydrolipoyl dehydrogenase: lpd3, lpd.

[Other genes on the map]
  ppdK (H6P87_00692): Pyruvate, phosphate dikinase [K01006; EC 2.7.9.1]

The pathway described above: Biosynthesis of secondary metabolites - Rickettsia tillamookensis
KEGG pathway rtl01110
Class: Pathway map

[Related pathways]
  Glycolysis / Gluconeogenesis; Citrate cycle (TCA cycle); Pentose phosphate pathway; Ubiquinone and other terpenoid-quinone biosynthesis; Arginine biosynthesis; Purine metabolism; Alanine, aspartate and glutamate metabolism; Glycine, serine and threonine metabolism; Monobactam biosynthesis; Cysteine and methionine metabolism; Valine, leucine and isoleucine degradation; Valine, leucine and isoleucine biosynthesis; Lysine biosynthesis; Tryptophan metabolism; Phenylalanine, tyrosine and tryptophan biosynthesis; Cyanoamino acid metabolism; Starch and sucrose metabolism; Streptomycin biosynthesis; Glycerophospholipid metabolism; Glyoxylate and dicarboxylate metabolism; Butanoate metabolism; Pantothenate and CoA biosynthesis; Porphyrin metabolism; Terpenoid backbone biosynthesis
